No description (dengxiao01/model_contorl): Histidine metabolism
Organism: Ralstonia pseudosolanacearum GMI1000
13 reactions and 15 genes.
The model file names no subsystems; reactions are grouped by the subsystem or pathway that their identifiers have in BiGG, VMH, KEGG or MetaCyc, so a group may be only a fragment of its pathway.

- 2 NADH + L-histidine + 3 H(+) ⇌ L-histidinol + 2 NAD(+) + H2O in the generic compartment 1. mnxr100587 (EC 1.1.1.23), encoded by hisD;RSc2952;RS00134.
- D-erythro-1-(imidazol-4-yl)glycerol 3-phosphate ⇌ 3-(imidazol-4-yl)-2-oxopropyl phosphate + H2O in the generic compartment 1. mnxr100813 (EC 4.2.1.19), encoded by hisB;RSc2950;RS00136.
- 3-(imidazol-4-yl)-2-oxopropyl phosphate + L-glutamate ⇌ L-histidinol phosphate + 2-oxoglutarate in the generic compartment 1. mnxr95852 (EC 2.6.1.9), encoded by hisC1;RSc2951;RS00135 or hisC2;RSc0905;RS04510.
- 1-(5-phospho-beta-D-ribosyl)-5-[(5-phospho-beta-D-ribosylamino)methylideneamino]imidazole-4-carboxamide ⇌ 5-[(5-phospho-1-deoxy-D-ribulos-1-ylimino)methylamino]-1-(5-phospho-beta-D-ribosyl)imidazole-4-carboxamide in the generic compartment 1. mnxr103169 (EC 5.3.1.16), encoded by hisA;RSc2947;RS00139.
- 5-amino-1-(5-phospho-beta-D-ribosyl)imidazole-4-carboxamide + D-erythro-1-(imidazol-4-yl)glycerol 3-phosphate + H(+) + L-glutamate ⇌ 5-[(5-phospho-1-deoxy-D-ribulos-1-ylimino)methylamino]-1-(5-phospho-beta-D-ribosyl)imidazole-4-carboxamide + L-glutamine in the generic compartment 1. mnxr188249 (EC 2.4.2.-, 4.1.3.-, 4.3.2.10), encoded by hisH;RSc2948;RS00138 or hisF;RSc2946;RS00140.
- 1-(5-phospho-beta-D-ribosyl)-5-[(5-phospho-beta-D-ribosylamino)methylideneamino]imidazole-4-carboxamide ⇌ 1-(5-phospho-beta-D-ribosyl)-5'-AMP + H2O in the generic compartment 1. mnxr146119 (EC 3.5.4.19), encoded by hisI;RSc2945;RS00142.
- diphosphate + H(+) + 1-(5-phospho-beta-D-ribosyl)-5'-AMP ⇌ 1-(5-phospho-beta-D-ribosyl)-ATP + H2O in the generic compartment 1. mnxr146121 (EC 3.6.1.31), encoded by hisE;RSc2944;RS00143.
- alpha-D-ribose 5-phosphate + ATP ⇌ 5-phospho-alpha-D-ribose 1-diphosphate + 3 H(+) + AMP in the generic compartment 1. mnxr189826 (EC 2.7.6.1), encoded by prs;prsA;RSc0395;RS03363.
- L-histidine ⇌ trans-urocanate + NH4(+) in the generic compartment 1. mnxr191120 (EC 4.3.1.3), encoded by hutH;RSc2646;RS04570.
- trans-urocanate + H(+) + H2O ⇌ 3-(4-oxo-4,5-dihydro-1H-imidazol-5-yl)propanoic acid in the generic compartment 1. mnxr192048 (EC 4.2.1.49), encoded by hutU;RSc2647;RS04569.
- H(+) + N-formimidoyl-L-glutamate ⇌ 3-(4-oxo-4,5-dihydro-1H-imidazol-5-yl)propanoic acid + H2O in the generic compartment 1. mnxr145318 (EC 3.5.2.7), encoded by hutI;RSc2644;RS04572.
- urea + (S)-ureidoglycolate ⇌ allantoate + H2O in the generic compartment 1. mnxr95767 (EC 3.5.3.4), encoded by alc;RSc3274;RS02503.
- formamide + L-glutamate ⇌ N-formimidoyl-L-glutamate + H2O in the generic compartment 1. mnxr99593 (EC 3.5.3.8), encoded by hutG;RSc2645;RS04571.